Nucleotide Salvage Pathway in an organism or community that the file does not name
Subsystem of GCF_964247825.1 (pascalaldo/bigg_models_data), a genome-scale metabolic model of an organism or community that the file does not name. It holds 90 reactions and 84 genes.
The model file names no subsystems; reactions are grouped by the subsystem or pathway that their identifiers have in BiGG, VMH, KEGG or MetaCyc, so a group may be only a fragment of its pathway.

1. Adenylate kinase (ADK1), EC 2.7.4.3
   AMP + ATP ⇌ 2 ADP  (cytosol)
   Genes: CLOINNGCF_964247825_16685

2. Adentylate kinase (GTP) (ADK3), EC 2.7.4.10, 2.7.4.4
   AMP + GTP ⇌ ADP + GDP  (cytosol)
   Genes: CLOINNGCF_964247825_16685

3. Adenylate cyclase (ADNCYC), EC 4.6.1.1
   ATP → CAMP + Diphosphate  (cytosol)
   Genes: CLOINNGCF_964247825_05525 or CLOINNGCF_964247825_06315

4. 3',5'-cyclic-nucleotide phosphodiesterase (PDE1), EC 3.1.4.17, 3.1.4.53
   CAMP + H2O → AMP + H+  (cytosol)
   Genes: CLOINNGCF_964247825_02795 or CLOINNGCF_964247825_03865

5. ADPribose diphosphatase (ADPRDP), EC 3.6.1.13
   ADPribose + H2O → AMP + 2 H+ + Alpha-D-Ribose 5-phosphate  (cytosol)
   Genes: CLOINNGCF_964247825_08890 or CLOINNGCF_964247825_10840 or CLOINNGCF_964247825_12870 or CLOINNGCF_964247825_16950

6. ATP amine hydrolysis (spontaneous) (ATPHs), EC 3.5.4.17, 3.5.4.18
   ATP + H2O + H+ → ITP + Ammonium  (cytosol)
   Genes: none (spontaneous)

7. Adentylate kinase (ITP) (ADK4)
   AMP + ITP ⇌ ADP + IDP  (cytosol)
   Genes: CLOINNGCF_964247825_16685

8. Nucleoside triphosphate pyrophosphorylase (itp) (NTPP9), EC 3.6.1.-, 3.6.1.8, 3.6.1.9
   H2O + ITP → H+ + IMP + Diphosphate  (cytosol)
   Genes: CLOINNGCF_964247825_00645

9. 5'-nucleotidase (IMP) (NTD11), EC 3.1.3.5, 3.1.3.99
   H2O + IMP → Inosine + Phosphate  (cytosol)
   Genes: CLOINNGCF_964247825_11350

10. Inosine hydrolase (INSH), EC 3.2.2.1, 3.2.2.2, 3.2.2.8
   H2O + Inosine → Hypoxanthine + D-Ribose  (cytosol)
   Genes: CLOINNGCF_964247825_14110

11. Hypoxanthine dehydrogenase (HXAND), EC 1.17.1.4
   H2O + Hypoxanthine + NAD+ → H+ + NADH + Xanthine  (cytosol)
   Genes: (CLOINNGCF_964247825_08740 and CLOINNGCF_964247825_08745) or (CLOINNGCF_964247825_08740 and CLOINNGCF_964247825_08745 and CLOINNGCF_964247825_08750)

12. Purine-nucleoside phosphorylase (Xanthosine) (PUNP7), EC 2.4.2.-, 2.4.2.1
   Phosphate + Xanthosine ⇌ Alpha-D-Ribose 1-phosphate + Xanthine  (cytosol)
   Genes: CLOINNGCF_964247825_12975 or CLOINNGCF_964247825_17815

13. Purine-nucleoside phosphorylase (Adenosine) (PUNP1), EC 2.4.2.1
   Adenosine + Phosphate ⇌ Adenine + Alpha-D-Ribose 1-phosphate  (cytosol)
   Genes: CLOINNGCF_964247825_12975 or CLOINNGCF_964247825_17345 or CLOINNGCF_964247825_17815

14. Adenine deaminase (ADD), EC 3.5.4.2
   Adenine + H2O + H+ → Hypoxanthine + Ammonium  (cytosol)
   Genes: CLOINNGCF_964247825_05210 or CLOINNGCF_964247825_14365

15. Hypoxanthine phosphoribosyltransferase (Hypoxanthine) (HXPRT), EC 2.4.2.8
   Hypoxanthine + 5-Phospho-alpha-D-ribose 1-diphosphate → IMP + Diphosphate  (cytosol)
   Genes: CLOINNGCF_964247825_03585

16. Purine-nucleoside phosphorylase (Inosine) (PUNP5), EC 2.4.2.1, 2.4.2.15
   Inosine + Phosphate ⇌ Hypoxanthine + Alpha-D-Ribose 1-phosphate  (cytosol)
   Genes: CLOINNGCF_964247825_12975 or CLOINNGCF_964247825_17815

17. Purine-nucleoside phosphorylase (Deoxyinosine) (PUNP6), EC 2.4.2.1, 2.4.2.4
   Deoxyinosine + Phosphate ⇌ 2-Deoxy-D-ribose 1-phosphate + Hypoxanthine  (cytosol)
   Genes: CLOINNGCF_964247825_12975 or CLOINNGCF_964247825_17815

18. Deoxyuridine phosphorylase (DURIPP), EC 2.4.2.1, 2.4.2.2, 2.4.2.3, 2.4.2.4
   Deoxyuridine + Phosphate ⇌ 2-Deoxy-D-ribose 1-phosphate + Uracil  (cytosol)
   Genes: CLOINNGCF_964247825_02040 or CLOINNGCF_964247825_12975

19. Purine-nucleoside phosphorylase (Deoxyadenosine) (PUNP2), EC 2.4.2.1
   Deoxyadenosine + Phosphate ⇌ 2-Deoxy-D-ribose 1-phosphate + Adenine  (cytosol)
   Genes: CLOINNGCF_964247825_12975 or CLOINNGCF_964247825_17815

20. Purine-nucleoside phosphorylase (Deoxyguanosine) (PUNP4), EC 2.4.2.1, 2.4.2.4
   Deoxyguanosine + Phosphate ⇌ 2-Deoxy-D-ribose 1-phosphate + Guanine  (cytosol)
   Genes: CLOINNGCF_964247825_12975 or CLOINNGCF_964247825_17815

21. Thymidine phosphorylase (TMDPP), EC 2.4.2.2, 2.4.2.4
   Phosphate + Thymidine ⇌ 2-Deoxy-D-ribose 1-phosphate + Thymine  (cytosol)
   Genes: CLOINNGCF_964247825_02040

22. Guanine deaminase (GUAD), EC 3.5.4.3
   Guanine + H2O + H+ → Ammonium + Xanthine  (cytosol)
   Genes: CLOINNGCF_964247825_13670

23. Xanthine phosphoribosyltransferase (XPPT), EC 2.4.2.22, 2.4.2.8
   5-Phospho-alpha-D-ribose 1-diphosphate + Xanthine → Diphosphate + Xanthosine 5'-phosphate  (cytosol)
   Genes: CLOINNGCF_964247825_15740

24. Guanine phosphoribosyltransferase (GUAPRT), EC 2.4.2.22, 2.4.2.7, 2.4.2.8
   Guanine + 5-Phospho-alpha-D-ribose 1-diphosphate → GMP + Diphosphate  (cytosol)
   Genes: CLOINNGCF_964247825_03585

25. Guanylate kinase (GMP:ATP) (GK1), EC 2.7.4.8
   ATP + GMP ⇌ ADP + GDP  (cytosol)
   Genes: CLOINNGCF_964247825_00225 or CLOINNGCF_964247825_07635

26. Purine-nucleoside phosphorylase (Guanosine) (PUNP3), EC 2.4.2.1, 2.4.2.15
   Guanosine + Phosphate ⇌ Guanine + Alpha-D-Ribose 1-phosphate  (cytosol)
   Genes: CLOINNGCF_964247825_12975 or CLOINNGCF_964247825_17815

27. Pyrimidine-nucleoside phosphorylase (uracil) (PYNP2r), EC 2.4.2.2, 2.4.2.3
   Phosphate + Uridine ⇌ Alpha-D-Ribose 1-phosphate + Uracil  (cytosol)
   Genes: CLOINNGCF_964247825_02040 or CLOINNGCF_964247825_11605

28. Uracil phosphoribosyltransferase (UPPRT), EC 2.4.2.9
   5-Phospho-alpha-D-ribose 1-diphosphate + Uracil → Diphosphate + UMP  (cytosol)
   Genes: CLOINNGCF_964247825_13240 or CLOINNGCF_964247825_18920

29. 5'-nucleotidase (UMP) (NTD2), EC 3.1.3.5
   H2O + UMP → Phosphate + Uridine  (cytosol)
   Genes: CLOINNGCF_964247825_13160

30. Uridine kinase  ATPUridine (URIK1), EC 2.7.1.213, 2.7.1.48
   ATP + Uridine → ADP + H+ + UMP  (cytosol)
   Genes: CLOINNGCF_964247825_06415 or CLOINNGCF_964247825_19135

31. UMP kinase (UMPK), EC 2.7.4.14, 2.7.4.22, 2.7.4.4
   ATP + UMP ⇌ ADP + UDP  (cytosol)
   Genes: CLOINNGCF_964247825_01835 or CLOINNGCF_964247825_11165

32. Uridine kinase (GTP:Uridine) (URIK2), EC 2.7.1.48
   GTP + Uridine → GDP + H+ + UMP  (cytosol)
   Genes: CLOINNGCF_964247825_06415 or CLOINNGCF_964247825_19135

33. Adenine phosphoribosyltransferase (ADPT), EC 2.4.2.7, 2.4.2.8
   Adenine + 5-Phospho-alpha-D-ribose 1-diphosphate → AMP + Diphosphate  (cytosol)
   Genes: CLOINNGCF_964247825_10630

34. Cytidine deaminase (CYTD), EC 3.5.4.5
   Cytidine + H2O + H+ → Ammonium + Uridine  (cytosol)
   Genes: CLOINNGCF_964247825_11030

35. ATP:cytidine 5'-phosphotransferase (CYTDK1), EC 2.7.1.213, 2.7.1.48
   ATP + Cytidine → ADP + CMP + H+  (cytosol)
   Genes: CLOINNGCF_964247825_06415 or CLOINNGCF_964247825_19135

36. Cytidine kinase (GTP) (CYTDK2), EC 2.7.1.213, 2.7.1.48
   Cytidine + GTP → CMP + GDP + H+  (cytosol)
   Genes: CLOINNGCF_964247825_06415 or CLOINNGCF_964247825_19135

37. Cytidylate kinase (CMP) (CYTK1), EC 2.7.4.14, 2.7.4.25
   ATP + CMP ⇌ ADP + CDP  (cytosol)
   Genes: CLOINNGCF_964247825_11165

38. Nucleoside-diphosphate kinase (ATP:CDP) (NDPK3), EC 2.7.4.6
   ATP + CDP ⇌ ADP + CTP  (cytosol)
   Genes: CLOINNGCF_964247825_10075

39. Nucleoside triphosphate pyrophosphorylase (ctp) (NTPP4), EC 3.6.1.65, 3.6.1.8, 3.6.1.9
   CTP + H2O → CMP + H+ + Diphosphate  (cytosol)
   Genes: CLOINNGCF_964247825_02785

40. Ribonucleoside triphosphate reductase  CTP (RNTR3), EC 1.17.4.2
   CTP + Reduced thioredoxin → DCTP + H2O + Oxidized thioredoxin  (cytosol)
   Genes: CLOINNGCF_964247825_01945 or CLOINNGCF_964247825_05650 or CLOINNGCF_964247825_06875

41. DCTP deaminase (DCTPD), EC 3.5.4.13
   DCTP + H2O + H+ → DUTP + Ammonium  (cytosol)
   Genes: CLOINNGCF_964247825_13140

42. DUTP diphosphatase (DUTPDP), EC 3.6.1.-, 3.6.1.23, 3.6.1.9
   DUTP + H2O → DUMP + H+ + Diphosphate  (cytosol)
   Genes: CLOINNGCF_964247825_00980

43. 5'-nucleotidase (dUMP) (NTD1), EC 3.1.3.5, 3.1.3.89
   DUMP + H2O → Deoxyuridine + Phosphate  (cytosol)
   Genes: CLOINNGCF_964247825_13160

44. Deoxyuridine kinase (ATP:Deoxyuridine) (DURIK1), EC 2.7.1.145, 2.7.1.21
   ATP + Deoxyuridine → ADP + DUMP + H+  (cytosol)
   Genes: CLOINNGCF_964247825_08245

45. Uridylate kinase (dUMP) (URIDK2r), EC 2.7.4.13, 2.7.4.4, 2.7.4.9
   ATP + DUMP ⇌ ADP + DUDP  (cytosol)
   Genes: CLOINNGCF_964247825_01835 or CLOINNGCF_964247825_05585 or CLOINNGCF_964247825_08865 or CLOINNGCF_964247825_11165

46. Nucleoside-diphosphate kinase (ATP:dUDP) (NDPK6), EC 2.7.4.6
   ATP + DUDP ⇌ ADP + DUTP  (cytosol)
   Genes: CLOINNGCF_964247825_10075

47. Nucleoside-diphosphate kinase (ATP:dCDP) (NDPK7), EC 2.7.4.6
   ATP + DCDP ⇌ ADP + DCTP  (cytosol)
   Genes: CLOINNGCF_964247825_10075

48. Nucleoside triphosphate pyrophosphorylase (dctp) (NTPP3), EC 3.6.1.12, 3.6.1.65, 3.6.1.9
   DCTP + H2O → DCMP + H+ + Diphosphate  (cytosol)
   Genes: CLOINNGCF_964247825_02785 or CLOINNGCF_964247825_08110

49. Cytidylate kinase (dCMP) (CYTK2), EC 2.7.4.13, 2.7.4.14, 2.7.4.25
   ATP + DCMP ⇌ ADP + DCDP  (cytosol)
   Genes: CLOINNGCF_964247825_11165

50. Pyruvate kinase(4) (PYK4), EC 2.7.1.40
   CDP + H+ + Phosphoenolpyruvate → CTP + Pyruvate  (cytosol)
   Genes: CLOINNGCF_964247825_00480

51. Ribonucleoside-diphosphate reductase (CDP) (RNDR3), EC 1.17.4.1
   CDP + Reduced thioredoxin → DCDP + H2O + Oxidized thioredoxin  (cytosol)
   Genes: CLOINNGCF_964247825_01945 or CLOINNGCF_964247825_04535 or CLOINNGCF_964247825_04990 or CLOINNGCF_964247825_06765 or CLOINNGCF_964247825_09680 or CLOINNGCF_964247825_16420 or (CLOINNGCF_964247825_04540 and CLOINNGCF_964247825_04545)

52. Deoxycytidine deaminase (DCYTD), EC 3.5.4.5
   Deoxycytidine + H2O + H+ → Deoxyuridine + Ammonium  (cytosol)
   Genes: CLOINNGCF_964247825_11030 or CLOINNGCF_964247825_13140

53. Deoxyguanylate kinase (dGMP:ATP) (DGK1), EC 2.7.4.12, 2.7.4.13, 2.7.4.8
   ATP + DGMP ⇌ ADP + DGDP  (cytosol)
   Genes: CLOINNGCF_964247825_00225

54. Nucleoside-diphosphate kinase (ATP:dGDP) (NDPK5), EC 2.7.4.6
   ATP + DGDP ⇌ ADP + DGTP  (cytosol)
   Genes: CLOINNGCF_964247825_10075

55. Nucleoside triphosphate tripolyhydrolase (NTPTP1), EC 3.1.5.1
   DGTP + H2O → Deoxyguanosine + Inorganic triphosphate  (cytosol)
   Genes: CLOINNGCF_964247825_09695 or CLOINNGCF_964247825_15120

56. Diguanylate cyclase (DGUNC)
   2 GTP → Cyclic diguanosine monophosphate + 2 Diphosphate  (cytosol)
   Genes: CLOINNGCF_964247825_05895 or CLOINNGCF_964247825_05900 or CLOINNGCF_964247825_06560 or CLOINNGCF_964247825_08690 or CLOINNGCF_964247825_09355 or CLOINNGCF_964247825_13275 or CLOINNGCF_964247825_13860 or CLOINNGCF_964247825_14240 or CLOINNGCF_964247825_15945 or CLOINNGCF_964247825_16040 or CLOINNGCF_964247825_16490 or CLOINNGCF_964247825_17205 or CLOINNGCF_964247825_18220 or CLOINNGCF_964247825_20245

57. GTP amine hydrolysis (spontaneous) (GTPHs)
   GTP + H2O + H+ → Ammonium + XTP  (cytosol)
   Genes: none (spontaneous)

58. Nucleoside triphosphate pyrophosphorylase (xtp) (NTPP11), EC 3.6.1.-, 3.6.1.66
   H2O + XTP → H+ + Diphosphate + Xanthosine 5'-phosphate  (cytosol)
   Genes: CLOINNGCF_964247825_00645

59. Guanylate cyclase (GUACYC), EC 4.6.1.1, 4.6.1.2
   GTP → 3',5'-Cyclic GMP + Diphosphate  (cytosol)
   Genes: CLOINNGCF_964247825_06315 or CLOINNGCF_964247825_07495 or CLOINNGCF_964247825_12150 or CLOINNGCF_964247825_15945 or CLOINNGCF_964247825_17945 or CLOINNGCF_964247825_18220

60. 3',5'-cyclic-nucleotide phosphodiesterase (PDE4), EC 3.1.4.17, 3.1.4.35
   3',5'-Cyclic GMP + H2O → GMP + H+  (cytosol)
   Genes: CLOINNGCF_964247825_02795 or CLOINNGCF_964247825_03860 or CLOINNGCF_964247825_03865 or CLOINNGCF_964247825_15945

61. Linear diguanylate phosphodiesterase (LDGUNPD)
   5-Phosphoguanylyl(3->5)guanosine + H2O → 2 GMP + H+  (cytosol)
   Genes: CLOINNGCF_964247825_03865

62. Nucleoside-diphosphate kinase (ATP:GDP) (NDPK1), EC 2.7.4.6
   ATP + GDP ⇌ ADP + GTP  (cytosol)
   Genes: CLOINNGCF_964247825_10075

63. Nucleoside-diphosphate kinase (ATP:UDP) (NDPK2), EC 2.7.4.6
   ATP + UDP ⇌ ADP + UTP  (cytosol)
   Genes: CLOINNGCF_964247825_10075

64. Nucleoside triphosphate pyrophosphorylase (utp) (NTPP8), EC 3.6.1.8, 3.6.1.9
   H2O + UTP → H+ + Diphosphate + UMP  (cytosol)
   Genes: CLOINNGCF_964247825_12725

65. Ribonucleoside triphosphate reductase  UTP (RNTR4), EC 1.17.4.2
   Reduced thioredoxin + UTP → DUTP + H2O + Oxidized thioredoxin  (cytosol)
   Genes: CLOINNGCF_964247825_01945 or CLOINNGCF_964247825_05650 or CLOINNGCF_964247825_06875

66. Nicotinate-nucleotide adenylyltransferase (NNATr), EC 2.7.7.1, 2.7.7.18
   ATP + H+ + Nicotinate D-ribonucleotide ⇌ Deamino-NAD+ + Diphosphate  (cytosol)
   Genes: CLOINNGCF_964247825_01525

67. 5'-nucleotidase (AMP) (NTD7), EC 3.1.3.5
   AMP + H2O → Adenosine + Phosphate  (cytosol)
   Genes: CLOINNGCF_964247825_11350

68. Adenosine kinase (ADNK1), EC 2.7.1.20, 2.7.1.74
   Adenosine + ATP → ADP + AMP + H+  (cytosol)
   Genes: CLOINNGCF_964247825_16685

69. Nucleoside-triphosphatase (GTP) (NTP3), EC 3.6.1.15, 3.6.1.5, 3.6.5.1, 3.6.5.2, 3.6.5.3, 3.6.5.4, 3.6.5.5, 3.6.5.6
   GTP + H2O → GDP + H+ + Phosphate  (cytosol)
   Genes: CLOINNGCF_964247825_04170 or CLOINNGCF_964247825_05405 or CLOINNGCF_964247825_10715 or CLOINNGCF_964247825_13540 or CLOINNGCF_964247825_16830 or (CLOINNGCF_964247825_01905 and CLOINNGCF_964247825_16825 and CLOINNGCF_964247825_16830)

70. Nucleoside triphosphate tripolyhydrolase (NTPTP2)
   GTP + H2O → Guanosine + Inorganic triphosphate  (cytosol)
   Genes: CLOINNGCF_964247825_15120

71. Pyruvate kinase(2) (PYK2), EC 2.7.1.40
   H+ + Phosphoenolpyruvate + UDP → Pyruvate + UTP  (cytosol)
   Genes: CLOINNGCF_964247825_00480

72. Pyruvate kinase(3) (PYK3), EC 2.7.1.40
   GDP + H+ + Phosphoenolpyruvate → GTP + Pyruvate  (cytosol)
   Genes: CLOINNGCF_964247825_00480

73. Ribonucleoside-diphosphate reductase (ADP) (RNDR1), EC 1.17.4.1
   ADP + Reduced thioredoxin → DADP + H2O + Oxidized thioredoxin  (cytosol)
   Genes: CLOINNGCF_964247825_01945 or CLOINNGCF_964247825_04535 or CLOINNGCF_964247825_04990 or CLOINNGCF_964247825_06765 or CLOINNGCF_964247825_09680 or CLOINNGCF_964247825_16420 or (CLOINNGCF_964247825_04540 and CLOINNGCF_964247825_04545)

74. Deoxyadenylate kinase (DADK), EC 2.7.4.11, 2.7.4.13, 2.7.4.3
   ATP + DAMP ⇌ ADP + DADP  (cytosol)
   Genes: CLOINNGCF_964247825_16685

75. Nucleoside-diphosphate kinase (ATP:dADP) (NDPK8), EC 2.7.4.6
   ATP + DADP ⇌ ADP + DATP  (cytosol)
   Genes: CLOINNGCF_964247825_10075

76. DATP amine hydrolysis (spontaneous) (DATPHs)
   DATP + H2O + H+ → DITP(4-) + Ammonium  (cytosol)
   Genes: none (spontaneous)

77. Nucleoside-triphosphatase (dITP) (NTP11)
   DITP(4-) + H2O → DIDP; 2'-deoxyinosine-5'-diphosphate(3-) + H+ + Phosphate  (cytosol)
   Genes: CLOINNGCF_964247825_00645

78. Nucleoside triphosphate pyrophosphorylase (ditp) (NTPP10), EC 3.6.1.-, 3.6.1.66
   DITP(4-) + H2O → DIMP C10H12N4O7P + H+ + Diphosphate  (cytosol)
   Genes: CLOINNGCF_964247825_00645

79. 5'-nucleotidase (dIMP) (NTD12)
   DIMP C10H12N4O7P + H2O → Deoxyinosine + Phosphate  (cytosol)

80. Nucleoside triphosphate pyrophosphorylase (datp) (NTPP5), EC 3.6.1.19, 3.6.1.9
   DATP + H2O → DAMP + H+ + Diphosphate  (cytosol)
   Genes: CLOINNGCF_964247825_08110

81. Ribonucleoside-diphosphate reductase (GDP) (RNDR2), EC 1.17.4.1
   GDP + Reduced thioredoxin → DGDP + H2O + Oxidized thioredoxin  (cytosol)
   Genes: CLOINNGCF_964247825_01945 or CLOINNGCF_964247825_04535 or CLOINNGCF_964247825_04990 or CLOINNGCF_964247825_06765 or CLOINNGCF_964247825_09680 or CLOINNGCF_964247825_16420 or (CLOINNGCF_964247825_04540 and CLOINNGCF_964247825_04545)

82. Ribonucleoside-diphosphate reductase (UDP) (RNDR4), EC 1.17.4.1
   Reduced thioredoxin + UDP → DUDP + H2O + Oxidized thioredoxin  (cytosol)
   Genes: CLOINNGCF_964247825_01945 or CLOINNGCF_964247825_04535 or CLOINNGCF_964247825_04990 or CLOINNGCF_964247825_06765 or CLOINNGCF_964247825_09680 or CLOINNGCF_964247825_16420 or (CLOINNGCF_964247825_04540 and CLOINNGCF_964247825_04545)

83. Ribonucleoside triphosphate reductase  ATP (RNTR1), EC 1.17.4.2
   ATP + Reduced thioredoxin → DATP + H2O + Oxidized thioredoxin  (cytosol)
   Genes: CLOINNGCF_964247825_01945 or CLOINNGCF_964247825_05650 or CLOINNGCF_964247825_06875

84. Ribonucleoside triphosphate reductase  GTP (RNTR2), EC 1.17.4.2
   GTP + Reduced thioredoxin → DGTP + H2O + Oxidized thioredoxin  (cytosol)
   Genes: CLOINNGCF_964247825_01945 or CLOINNGCF_964247825_05650 or CLOINNGCF_964247825_06875

85. Xanthosine hydrolase (XTSNH), EC 3.2.2.1
   H2O + Xanthosine → D-Ribose + Xanthine  (cytosol)
   Genes: CLOINNGCF_964247825_14110

86. DTMP kinase (DTMPK), EC 2.7.4.12, 2.7.4.13, 2.7.4.9
   ATP + DTMP ⇌ ADP + DTDP  (cytosol)
   Genes: CLOINNGCF_964247825_05585

87. Nucleoside-diphosphate kinase (ATP:dTDP) (NDPK4), EC 2.7.4.6
   ATP + DTDP ⇌ ADP + DTTP  (cytosol)
   Genes: CLOINNGCF_964247825_10075

88. Nucleoside triphosphate pyrophosphorylase (dttp) (NTPP7), EC 3.6.1.19, 3.6.1.9
   DTTP + H2O → DTMP + H+ + Diphosphate  (cytosol)
   Genes: CLOINNGCF_964247825_08110 or CLOINNGCF_964247825_12725

89. 5'-nucleotidase (dTMP) (NTD5), EC 3.1.3.35, 3.1.3.5, 3.1.3.89
   DTMP + H2O → Phosphate + Thymidine  (cytosol)
   Genes: CLOINNGCF_964247825_13160

90. Thymidine kinase (ATP:thymidine) (TMDK1), EC 2.7.1.145, 2.7.1.21
   ATP + Thymidine → ADP + DTMP + H+  (cytosol)
   Genes: CLOINNGCF_964247825_08245

Genes: CLOINNGCF_964247825_05210, CLOINNGCF_964247825_14365, CLOINNGCF_964247825_16685, CLOINNGCF_964247825_05525, CLOINNGCF_964247825_06315, CLOINNGCF_964247825_08890, CLOINNGCF_964247825_10840, CLOINNGCF_964247825_12870, CLOINNGCF_964247825_16950, CLOINNGCF_964247825_10630, CLOINNGCF_964247825_11030, CLOINNGCF_964247825_06415, CLOINNGCF_964247825_19135, CLOINNGCF_964247825_11165, CLOINNGCF_964247825_13140, CLOINNGCF_964247825_00225, CLOINNGCF_964247825_05895, CLOINNGCF_964247825_05900, CLOINNGCF_964247825_06560, CLOINNGCF_964247825_08690, CLOINNGCF_964247825_09355, CLOINNGCF_964247825_13275, CLOINNGCF_964247825_13860, CLOINNGCF_964247825_14240, CLOINNGCF_964247825_15945, CLOINNGCF_964247825_16040, CLOINNGCF_964247825_16490, CLOINNGCF_964247825_17205, CLOINNGCF_964247825_18220, CLOINNGCF_964247825_20245, CLOINNGCF_964247825_05585, CLOINNGCF_964247825_08245, CLOINNGCF_964247825_02040, CLOINNGCF_964247825_12975, CLOINNGCF_964247825_00980, CLOINNGCF_964247825_07635, CLOINNGCF_964247825_07495, CLOINNGCF_964247825_12150, CLOINNGCF_964247825_17945, CLOINNGCF_964247825_13670, CLOINNGCF_964247825_03585, CLOINNGCF_964247825_08740, CLOINNGCF_964247825_08745, CLOINNGCF_964247825_08750, CLOINNGCF_964247825_14110, CLOINNGCF_964247825_03865, CLOINNGCF_964247825_10075, CLOINNGCF_964247825_01525, CLOINNGCF_964247825_13160, CLOINNGCF_964247825_11350, CLOINNGCF_964247825_00645, CLOINNGCF_964247825_04170, CLOINNGCF_964247825_05405, CLOINNGCF_964247825_10715, CLOINNGCF_964247825_13540, CLOINNGCF_964247825_16830, CLOINNGCF_964247825_01905, CLOINNGCF_964247825_16825, CLOINNGCF_964247825_02785, CLOINNGCF_964247825_08110, CLOINNGCF_964247825_12725, CLOINNGCF_964247825_09695, CLOINNGCF_964247825_15120, CLOINNGCF_964247825_02795, CLOINNGCF_964247825_03860, CLOINNGCF_964247825_17345, CLOINNGCF_964247825_17815, CLOINNGCF_964247825_00480, CLOINNGCF_964247825_11605, CLOINNGCF_964247825_01945, CLOINNGCF_964247825_04535, CLOINNGCF_964247825_04990, CLOINNGCF_964247825_06765, CLOINNGCF_964247825_09680, CLOINNGCF_964247825_16420, CLOINNGCF_964247825_04540, CLOINNGCF_964247825_04545, CLOINNGCF_964247825_05650, CLOINNGCF_964247825_06875, CLOINNGCF_964247825_01835, CLOINNGCF_964247825_13240, CLOINNGCF_964247825_18920, CLOINNGCF_964247825_08865, CLOINNGCF_964247825_15740